Alanine and aspartate metabolism in Lachnoclostridium nov ERR171262
Subsystem of AGORA2 Lachnoclostridium nov ERR171262, a genome-scale metabolic model of Lachnoclostridium nov ERR171262, version 2.01. It holds 9 reactions and 14 genes.
Reactions are grouped by the subsystem they have in other AGORA2 strains.

reaction | equation | compartment | EC | gene rule | PMID
Alanine dehydrogenase (EC 1.4.1.1) | L-alanine + H2O + NAD+ <=> H+ + NADH + Ammonium + Pyruvate | cytoplasm | 1.4.1.1 | ERR171262.contigs.RAST.CDS.4240 | -
Alanine Racemase | L-alanine <=> D-alanine | cytoplasm | 5.1.1.1 | ERR171262.contigs.RAST.CDS.633 | -
D-alanine--D-alanine ligase (EC 6.3.2.4) | 2 D-alanine + ATP => ADP + D-Alanyl-D-alanine + H+ + phosphate | cytoplasm | 6.3.2.4 | - | -
Argininosuccinate Synthase | L-aspartate + ATP + L-citrulline => AMP + N(omega)-(L-Arginino)succinate + H+ + Diphosphate | cytoplasm | 6.3.4.5 | ERR171262.contigs.RAST.CDS.3407 | -
Argininosuccinate Lyase | N(omega)-(L-Arginino)succinate <=> L-arginine + Fumarate | cytoplasm | 4.3.2.1 | ERR171262.contigs.RAST.CDS.3421 | -
Asparagine Synthase (Glutamine-Hydrolysing) | L-aspartate + ATP + L-glutamine + H2O => AMP + L-asparagine + L-glutamate + H+ + Diphosphate | cytoplasm | 6.3.5.4 | ERR171262.contigs.RAST.CDS.5218 | -
Aspartate Transaminase | 2-Oxoglutarate + L-aspartate <=> L-glutamate + Oxaloacetate | cytoplasm | 2.6.1.1 | ERR171262.contigs.RAST.CDS.5192 or ERR171262.contigs.RAST.CDS.1925 or ERR171262.contigs.RAST.CDS.1530 or ERR171262.contigs.RAST.CDS.4060 or ERR171262.contigs.RAST.CDS.2736 or ERR171262.contigs.RAST.CDS.1089 or ERR171262.contigs.RAST.CDS.2045 | -
asparagine synthetase | L-aspartate + ATP + Ammonium => AMP + L-asparagine + H+ + Diphosphate | cytoplasm | 6.3.1.1 | ERR171262.contigs.RAST.CDS.4980 | -
L-aspartase | L-aspartate => Fumarate + Ammonium | cytoplasm | 4.3.1.1 | ERR171262.contigs.RAST.CDS.1478 | -

Genes: ERR171262.contigs.RAST.CDS.4240, ERR171262.contigs.RAST.CDS.633, ERR171262.contigs.RAST.CDS.3421, ERR171262.contigs.RAST.CDS.3407, ERR171262.contigs.RAST.CDS.5218, ERR171262.contigs.RAST.CDS.4980, ERR171262.contigs.RAST.CDS.1478, ERR171262.contigs.RAST.CDS.5192, ERR171262.contigs.RAST.CDS.1925, ERR171262.contigs.RAST.CDS.1530, ERR171262.contigs.RAST.CDS.4060, ERR171262.contigs.RAST.CDS.2736, ERR171262.contigs.RAST.CDS.1089, ERR171262.contigs.RAST.CDS.2045